Pathway: Biosynthesis of nucleotide sugars - Thiobacillus sedimenti
KEGG pathway tsw01250
Organism: Thiobacillus sedimenti (Prokaryotes > Bacteria > Betaproteobacteria > Thiobacillus)
Genes are placed on KEGG's reference pathway by orthology. The organism may not use every step.
Only part of this genome's gene assignments is listed here.
Class: Pathway map

## UDP-MurNAc biosynthesis, Fru-6P => UDP-MurNAc (module M00995, complete in this genome)
1. D-Fructose 6-phosphate => D-Glucosamine 6-phosphate. L-Glutamine + D-Fructose 6-phosphate <=> L-Glutamate + D-Glucosamine 6-phosphate (R00768, EC 2.6.1.16). Catalysed by glutamine---fructose-6-phosphate transaminase (isomerizing): glmS (VA613_14775).
2. D-Glucosamine 6-phosphate => alpha-D-Glucosamine 1-phosphate. alpha-D-Glucosamine 1-phosphate <=> D-Glucosamine 6-phosphate (R02060, EC 5.4.2.10). Catalysed by phosphoglucosamine mutase: glmM (VA613_07680).
3. alpha-D-Glucosamine 1-phosphate => N-Acetyl-alpha-D-glucosamine 1-phosphate. Acetyl-CoA + alpha-D-Glucosamine 1-phosphate <=> CoA + N-Acetyl-alpha-D-glucosamine 1-phosphate (R05332, EC 2.3.1.157). Catalysed by bifunctional UDP-N-acetylglucosamine pyrophosphorylase / glucosamine-1-phosphate N-acetyltransferase: glmU (VA613_14780).
4. N-Acetyl-alpha-D-glucosamine 1-phosphate => UDP-N-acetyl-alpha-D-glucosamine. UTP + N-Acetyl-alpha-D-glucosamine 1-phosphate <=> Diphosphate + UDP-N-acetyl-alpha-D-glucosamine (R00416, EC 2.7.7.23). Catalysed by bifunctional UDP-N-acetylglucosamine pyrophosphorylase / glucosamine-1-phosphate N-acetyltransferase: glmU.
5. UDP-N-acetyl-alpha-D-glucosamine => UDP-N-acetyl-3-(1-carboxyvinyl)-D-glucosamine. Phosphoenolpyruvate + UDP-N-acetyl-alpha-D-glucosamine <=> UDP-N-acetyl-3-(1-carboxyvinyl)-D-glucosamine + Orthophosphate (R00660, EC 2.5.1.7). Catalysed by UDP-N-acetylglucosamine 1-carboxyvinyltransferase: murA (VA613_10425).
6. UDP-N-acetyl-3-(1-carboxyvinyl)-D-glucosamine => UDP-N-acetylmuramate. UDP-N-acetylmuramate + NAD+ <=> UDP-N-acetyl-3-(1-carboxyvinyl)-D-glucosamine + NADH + H+ (R03191, EC 1.3.1.98). Catalysed by UDP-N-acetylmuramate dehydrogenase: murB (VA613_00745). Alternatively: UDP-N-acetylmuramate + NADP+ <=> UDP-N-acetyl-3-(1-carboxyvinyl)-D-glucosamine + NADPH + H+ (R03192, EC 1.3.1.98). Catalysed by UDP-N-acetylmuramate dehydrogenase: murB.

## ADP-LDmanHep biosynthesis, sedoheptulose-7P => ADP-LDmanHep (module M00064, complete in this genome)
1. Sedoheptulose 7-phosphate <=> D-glycero-beta-D-manno-Heptose 7-phosphate (R05645, EC 5.3.1.28). Catalysed by D-sedoheptulose 7-phosphate isomerase: VA613_00655.
2. D-glycero-beta-D-manno-Heptose 7-phosphate => D-glycero-beta-D-manno-Heptose 1,7-bisphosphate. ATP + D-glycero-beta-D-manno-Heptose 7-phosphate <=> ADP + D-glycero-beta-D-manno-Heptose 1,7-bisphosphate (R05646, EC 2.7.1.167). Catalysed by D-glycero-beta-D-manno-heptose-7-phosphate kinase: rfaE1 (VA613_04875).
3. D-glycero-beta-D-manno-Heptose 1,7-bisphosphate => D-glycero-beta-D-manno-Heptose 1-phosphate. D-glycero-beta-D-manno-Heptose 1,7-bisphosphate + H2O <=> D-glycero-beta-D-manno-Heptose 1-phosphate + Orthophosphate (R05647, EC 3.1.3.82). Catalysed by D-glycero-D-manno-heptose 1,7-bisphosphate phosphatase: gmhB (VA613_12495).
4. D-glycero-beta-D-manno-Heptose 1-phosphate => ADP-D-glycero-beta-D-manno-heptose. ATP + D-glycero-beta-D-manno-Heptose 1-phosphate <=> Diphosphate + ADP-D-glycero-beta-D-manno-heptose (R05644, EC 2.7.7.70). Catalysed by D-glycero-beta-D-manno-heptose 1-phosphate adenylyltransferase: rfaE2 (VA613_00645).
5. ADP-D-glycero-beta-D-manno-heptose <=> ADP-L-glycero-beta-D-manno-heptose (R05176, EC 5.1.3.20). Catalysed by ADP-L-glycero-D-manno-heptose 6-epimerase: rfaD (VA613_04880).

## dTDP-L-Rha biosynthesis, Glc-1P => dTDP-L-Rha (module M00793, complete in this genome)
1. D-Glucose 1-phosphate => dTDP-glucose. dTTP + D-Glucose 1-phosphate <=> Diphosphate + dTDP-glucose (R02328, EC 2.7.7.24). Catalysed by glucose-1-phosphate thymidylyltransferase: rfbA (VA613_09905).
2. dTDP-glucose => dTDP-4-oxo-6-deoxy-D-glucose. dTDP-glucose <=> dTDP-4-oxo-6-deoxy-D-glucose + H2O (R06513, EC 4.2.1.46). Catalysed by dTDP-glucose 4,6-dehydratase: rfbB (VA613_09915).
3. dTDP-4-oxo-6-deoxy-D-glucose <=> dTDP-4-dehydro-beta-L-rhamnose (R06514, EC 5.1.3.13). Catalysed by dTDP-4-dehydrorhamnose 3,5-epimerase: rfbC (VA613_09900).
4. dTDP-4-dehydro-beta-L-rhamnose => dTDP-L-rhamnose. dTDP-L-rhamnose + NADP+ <=> dTDP-4-dehydro-beta-L-rhamnose + NADPH + H+ (R02777, EC 1.1.1.133). Catalysed by dTDP-4-dehydrorhamnose reductase: rfbD (VA613_09895).

## CMP-KDO biosynthesis, ribulose-5P => CMP-KDO (module M00063, complete in this genome)
1. D-Ribulose 5-phosphate => D-Arabinose 5-phosphate. Reaction R01530.
2. D-Arabinose 5-phosphate => 3-Deoxy-D-manno-octulosonate 8-phosphate. 3-Deoxy-D-manno-octulosonate 8-phosphate + Orthophosphate <=> Phosphoenolpyruvate + D-Arabinose 5-phosphate + H2O (R03254, EC 2.5.1.55). Catalysed by 2-dehydro-3-deoxyphosphooctonate aldolase (KDO 8-P synthase): kdsA (VA613_03445).
3. 3-Deoxy-D-manno-octulosonate 8-phosphate => 3-Deoxy-D-manno-octulosonate. Reaction R03350.
4. 3-Deoxy-D-manno-octulosonate => CMP-3-deoxy-D-manno-octulosonate. CTP + 3-Deoxy-D-manno-octulosonate <=> Diphosphate + CMP-3-deoxy-D-manno-octulosonate (R03351, EC 2.7.7.38). Catalysed by 3-deoxy-manno-octulosonate cytidylyltransferase (CMP-KDO synthetase): kdsB (VA613_05755).

## GDP-Man biosynthesis, Fru-6P => GDP-Man (module M01000, complete in this genome)
1. D-Fructose 6-phosphate <=> D-Mannose 6-phosphate. D-Mannose 6-phosphate <=> D-Fructose 6-phosphate (R00772, EC 5.3.1.8). Catalysed by mannose-1-phosphate guanylyltransferase / mannose-6-phosphate isomerase: VA613_06330.
2. D-Mannose 6-phosphate => D-Mannose 1-phosphate. Reaction R01818.
3. D-Mannose 1-phosphate => GDP-mannose. GTP + D-Mannose 1-phosphate <=> Diphosphate + GDP-mannose (R00885, EC 2.7.7.13). Catalysed by mannose-1-phosphate guanylyltransferase / mannose-6-phosphate isomerase: VA613_06330.

## GDP-DDmanHep biosynthesis, sedoheptulose-7P => GDP-DDmanHep (module M01028, partly present)
1. Sedoheptulose 7-phosphate <=> D-glycero-alpha-D-manno-Heptose 7-phosphate (R09769, EC 5.3.1.28). Catalysed by D-sedoheptulose 7-phosphate isomerase: VA613_00655.
2. D-glycero-alpha-D-manno-Heptose 7-phosphate => D-glycero-alpha-D-manno-Heptose 1,7-bisphosphate. Reaction R09770.
3. D-glycero-alpha-D-manno-Heptose 1,7-bisphosphate => D-glycero-alpha-D-manno-Heptose 1-phosphate. D-glycero-alpha-D-manno-Heptose 1,7-bisphosphate + H2O <=> D-glycero-alpha-D-manno-Heptose 1-phosphate + Orthophosphate (R09771, EC 3.1.3.83). Catalysed by D-glycero-D-manno-heptose 1,7-bisphosphate phosphatase: gmhB.
4. D-glycero-alpha-D-manno-Heptose 1-phosphate => GDP-D-glycero-alpha-D-manno-heptose. Reaction R09772.

## UDP-GalNAcA biosynthesis, UDP-GlcNAc => UDP-GalNAcA (module M01036, partly present)
1. UDP-N-acetyl-alpha-D-glucosamine => UDP-N-acetyl-2-amino-2-deoxy-D-glucuronate. Reaction R00421.
2. UDP-N-acetyl-2-amino-2-deoxy-D-glucuronate <=> UDP-N-acetyl-D-galactosaminuronic acid (R08706, EC 5.1.3.45). Catalysed by UDP-N-acetylglucosamine/UDP-N-acetyl-alpha-D-glucosaminouronate 4-epimerase: VA613_00610.
3. From the substrate of step 1: UDP-N-acetyl-alpha-D-glucosamine <=> UDP-N-acetyl-D-galactosamine (R00418, EC 5.1.3.7). Catalysed by UDP-N-acetylglucosamine/UDP-N-acetyl-alpha-D-glucosaminouronate 4-epimerase: VA613_00610.
4. UDP-N-acetyl-D-galactosamine => UDP-N-acetyl-D-galactosaminuronic acid. Reaction R06894.

## Further reactions
  D-Glucose 1-phosphate => UDP-glucose. UTP + D-Glucose 1-phosphate <=> Diphosphate + UDP-glucose (R00289, EC 2.7.7.9). Catalysed by UTP--glucose-1-phosphate uridylyltransferase: galU (VA613_03470).
  UDP-glucuronate => UDP-D-xylose. UDP-glucuronate <=> UDP-D-xylose + CO2 (R01384, EC 4.1.1.35). Catalysed by UDP-glucuronate decarboxylase: VA613_10370.
  GDP-4-dehydro-6-deoxy-D-mannose => GDP-L-fucose. GDP-L-fucose + NADP+ <=> GDP-4-dehydro-6-deoxy-D-mannose + NADPH + H+ (R05692, EC 1.1.1.271). Catalysed by GDP-L-fucose synthase: VA613_09920.
  UDP-N-acetyl-alpha-D-glucosamine <=> UDP-N-acetyl-D-mannosamine (R00420, EC 5.1.3.14). Catalysed by UDP-N-acetylglucosamine 2-epimerase (non-hydrolysing): wecB (VA613_01735).
  UDP-glucose <=> UDP-alpha-D-galactose (R00291, EC 5.1.3.2). Catalysed by UDP-glucose 4-epimerase: galE (VA613_09890).
  D-Glucose 1-phosphate => ADP-glucose. ATP + D-Glucose 1-phosphate <=> Diphosphate + ADP-glucose (R00948, EC 2.7.7.27). Catalysed by glucose-1-phosphate adenylyltransferase: glgC (VA613_11285).
  alpha-D-Glucose 6-phosphate <=> D-Fructose 6-phosphate (R13199, EC 5.3.1.9). Catalysed by glucose-6-phosphate isomerase: pgi (VA613_08385), pgi (VA613_11295).
  D-Fructose => D-Fructose 6-phosphate. ATP + D-Fructose <=> ADP + D-Fructose 6-phosphate (R00760, EC 2.7.1.4). Catalysed by fructokinase: VA613_02815.

## Modules complete in this genome
  CMP-KDO biosynthesis, ribulose-5P => CMP-KDO (M00063)
  ADP-LDmanHep biosynthesis, sedoheptulose-7P => ADP-LDmanHep (M00064)
  UDP-Glc biosynthesis, Glc => UDP-Glc (M00549)
  dTDP-L-Rha biosynthesis, Glc-1P => dTDP-L-Rha (M00793)
  UDP-GlcNAc biosynthesis, prokaryotes, Fru-6P => UDP-GlcNAc (M00909)
  UDP-MurNAc biosynthesis, Fru-6P => UDP-MurNAc (M00995)
  GDP-Man biosynthesis, Fru-6P => GDP-Man (M01000)
